One subsystem of Path2Models BMID000000140364, a genome-scale metabolic model of Actinobacillus succinogenes (strain ATCC 55618 / 130Z): 12 reactions and 16 genes.
The model assigns no subsystems; reactions are grouped by the KEGG pathway of their KEGG reaction, so a group may be only a fragment of its pathway. Arrows are two-way because the pipeline did not curate directions.

- acetate + L-cysteine zwitterion ⇌ O-acetyl-L-serine zwitterion + hydrogen sulfide in the intracellular. O3-acetyl-L-serine:hydrogen-sulfide 2-amino-2-carboxyethyltransferase (EC 2.5.1.47, 2.5.1.49, 2.5.1.65, 4.2.99.8), encoded by Asuc_2108 or MetaCyc_GHDX_2190_MONOMER. KEGG R00897.
- CoA + O-acetyl-L-serine zwitterion ⇌ acetyl-CoA(4-) + L-serine in the intracellular. acetyl-CoA:L-serine O-acetyltransferase (EC 2.3.1.30), encoded by Asuc_0384 or MetaCyc_GHDX_402_MONOMER. KEGG R00586.
- O-succinyl-L-homoserinate(1-) + hydrogen sulfide ⇌ homocysteine zwitterion + succinate(2-) in the intracellular. O4-succinyl-L-homoserine:hydrogen sulfide S-(3-amino-3-carboxypropyl)transferase (EC 2.5.1.-, 2.5.1.48, 4.2.99.9), encoded by Asuc_1846. KEGG R01288.
- 3 H2O + 3 NADP(+) + hydrogen sulfide ⇌ 3 H(+) + 3 NADPH + HSO(3)(-) in the intracellular. hydrogen-sulfide:NADP+ oxidoreductase (EC 1.8.1.2, 1.8.2.2), encoded by Asuc_1686 or Asuc_1687 or MetaCyc_GHDX_1757_MONOMER or MetaCyc_GHDX_1758_MONOMER. KEGG R00858.
- H(+) + thioredoxin disulfide + adenosine 3',5'-bisphosphate + HSO(3)(-) ⇌ thioredoxin + 3'-phosphoadenosine-5'-phosphosulfate in the intracellular. adenosine 3',5'-bisphosphate,sulfite:oxidized-thioredoxin oxidoreductase (3'-phosphoadenosine-5'-phosphosulfate -forming) (EC 1.8.4.8), encoded by Asuc_1690 or MetaCyc_GHDX_1757_MONOMER or MetaCyc_GHDX_1758_MONOMER or MetaCyc_GHDX_1761_MONOMER. KEGG R02021.
- H2O + 3'-phosphoadenosine-5'-phosphosulfate ⇌ adenosine 5'-phosphosulfate + phosphate in the intracellular. 3'-Phospho-5'-adenylyl sulfate 3'-phosphohydrolase (EC 3.1.3.7), encoded by Asuc_0226. KEGG R00508.
- H(+) + ATP + sulfate ⇌ diphosphate(3-) + adenosine 5'-phosphosulfate in the intracellular. ATP:sulfate adenylyltransferase (EC 2.7.7.4), encoded by Asuc_1688 or Asuc_1689 or MetaCyc_GHDX_1759_MONOMER or MetaCyc_GHDX_1760_MONOMER. KEGG R00529.
- H(+) + 3'-phosphoadenosine-5'-phosphosulfate + ADP ⇌ adenosine 5'-phosphosulfate + ATP in the intracellular. ATP:adenylylsulfate 3'-phosphotransferase (EC 2.7.1.25), encoded by Asuc_0226 or MetaCyc_GHDX_1759_MONOMER. KEGG R00509.
- H(+) + sulfate + ADP ⇌ adenosine 5'-phosphosulfate + phosphate in the intracellular. ADP:sulfate adenylyltransferase (EC 2.7.7.5), encoded by Asuc_1688 or Asuc_1689. KEGG R00530.
- H2O + adenosine 5'-phosphosulfate ⇌ 2 H(+) + AMP + sulfate in the intracellular. Adenylylsulfate sulfohydrolase (EC 3.6.2.1), encoded by Asuc_1688 or Asuc_1689. KEGG R00531.
- 8 H(+) + 3 reduced ferredoxin + HSO(3)(-) ⇌ 3 oxidized ferredoxin + 3 H2O + hydrogen sulfide in the intracellular. Hydrogen-sulfide:ferredoxin oxidoreductase (EC 1.8.7.1), encoded by Asuc_1686 or Asuc_1687 or MetaCyc_GHDX_1757_MONOMER or MetaCyc_GHDX_1758_MONOMER. KEGG R00859.
- 3 H2O + hydrogen sulfide + an oxidized electron acceptor ⇌ 6 H(+) + AH2 + HSO(3)(-) in the intracellular. hydrogen-sulfide:acceptor oxidoreductase (EC 1.8.99.1), encoded by Asuc_1686 or Asuc_1687 or MetaCyc_GHDX_1757_MONOMER or MetaCyc_GHDX_1758_MONOMER. KEGG R00861.

Subsystem: Sulfur metabolism